One subsystem of KBase model GCF_000265405.1, a genome-scale metabolic model of Belliella baltica DSM 15883: 9 reactions and 7 genes.
The model file names no subsystems; reactions are grouped by the subsystem or pathway that their identifiers have in BiGG, VMH, KEGG or MetaCyc, so a group may be only a fragment of its pathway.

- H2O [cytosol] + ATP [cytosol] + Cbl [extracellular space] → ADP [cytosol] + Phosphate [cytosol] + H+ [cytosol] + Cbl [cytosol]. Cob(1)alamin transport via ABC system (EC 3.6.3.33), encoded by BELBA_RS18735 and BELBA_RS18740.
- L-Glutamate [extracellular space] + Na+ [extracellular space] ⇌ L-Glutamate [cytosol] + Na+ [cytosol]. Na+/glutamate symport, encoded by BELBA_RS05885.
- H2O [cytosol] + ATP [cytosol] + Spermidine [extracellular space] → ADP [cytosol] + Phosphate [cytosol] + H+ [cytosol] + Spermidine [cytosol]. spermidine transport via ABC system (EC 3.6.3.31), encoded by BELBA_RS12925.
- H+ [extracellular space] + Xylose [extracellular space] ⇌ H+ [cytosol] + Xylose [cytosol]. D-xylose transport in via proton symport, encoded by BELBA_RS17540.
- H2O [cytosol] + ATP [cytosol] + Putrescine [extracellular space] → ADP [cytosol] + Phosphate [cytosol] + H+ [cytosol] + Putrescine [cytosol]. putrescine transport via ABC system (EC 3.6.3.31), encoded by BELBA_RS12925.
- H+ [extracellular space] + Acetoacetate [extracellular space] ⇌ H+ [cytosol] + Acetoacetate [cytosol]. acetoacetate transport via proton symport, encoded by BELBA_RS11790.
- H+ [extracellular space] + Butyrate [extracellular space] ⇌ H+ [cytosol] + Butyrate [cytosol]. Butyrate transport via proton symport, reversible, encoded by BELBA_RS11790.
- Mn2+ [extracellular space] + H+ [extracellular space] → Mn2+ [cytosol] + H+ [cytosol]. manganese transport in via proton symport (EC 2.A.55.-.-), encoded by BELBA_RS14445.
- D-Glucose [extracellular space] + Phosphoenolpyruvate [cytosol] → Pyruvate [cytosol] + D-glucose-6-phosphate [cytosol]. D-glucose transport via PEP:Pyr PTS, no gene assigned.

Genes: BELBA_RS18735, BELBA_RS18740, BELBA_RS05885, BELBA_RS12925, BELBA_RS17540, BELBA_RS11790, BELBA_RS14445

Subsystem: Transport, Inner Membrane